Cysteine and methionine metabolism in an organism or community that the file does not name
Subsystem of bin61.mdl (vicru93/Community-scale-metabolic-modelling-in-AD), a genome-scale metabolic model of an organism or community that the file does not name. It holds 15 reactions and 25 genes.
The model file names no subsystems; reactions are grouped by the subsystem or pathway that their identifiers have in BiGG, VMH, KEGG or MetaCyc, so a group may be only a fragment of its pathway.

reaction | equation | compartment | EC | gene rule | PMID
rxn00423_c0: acetyl-CoA:L-serine O-acetyltransferase | Acetyl-CoA + L-Serine => CoA + O-Acetyl-L-serine | cytosol | 2.3.1.30 | bin61.fa_assembly.RAST.CDS.327_mRNA and bin61.fa_assembly.RAST.CDS.327 | -
rxn00649_c0: O3-acetyl-L-serine:hydrogen-sulfide 2-amino-2-carboxyethyltransferase | H2S + O-Acetyl-L-serine => Acetate + L-Cysteine | cytosol | 2.5.1.65, 2.5.1.47 | bin61.fa_assembly.RAST.CDS.1411_mRNA and bin61.fa_assembly.RAST.CDS.665 and bin61.fa_assembly.RAST.CDS.447_mRNA and bin61.fa_assembly.RAST.CDS.1411 and bin61.fa_assembly.RAST.CDS.447 and bin61.fa_assembly.RAST.CDS.665_mRNA | -
rxn00647_c0: L-Cysteine:2-oxoglutarate aminotransferase | 2-Oxoglutarate + L-Cysteine <=> L-Glutamate + Mercaptopyruvate | cytosol | 2.6.1.3, 2.6.1.1 | bin61.fa_assembly.RAST.CDS.196 and bin61.fa_assembly.RAST.CDS.799_mRNA and bin61.fa_assembly.RAST.CDS.1299_mRNA and bin61.fa_assembly.RAST.CDS.196_mRNA and bin61.fa_assembly.RAST.CDS.1480 and bin61.fa_assembly.RAST.CDS.1480_mRNA and bin61.fa_assembly.RAST.CDS.1299 and bin61.fa_assembly.RAST.CDS.1390_mRNA and bin61.fa_assembly.RAST.CDS.799 and bin61.fa_assembly.RAST.CDS.1390 | -
rxn01757_c0: L-Cysteate:2-oxoglutarate aminotransferase | 2-Oxoglutarate + L-Cysteate <=> L-Glutamate + 3-Sulfopyruvate | cytosol | 2.6.1.1 | bin61.fa_assembly.RAST.CDS.196 and bin61.fa_assembly.RAST.CDS.799_mRNA and bin61.fa_assembly.RAST.CDS.1299_mRNA and bin61.fa_assembly.RAST.CDS.196_mRNA and bin61.fa_assembly.RAST.CDS.1480 and bin61.fa_assembly.RAST.CDS.1480_mRNA and bin61.fa_assembly.RAST.CDS.1299 and bin61.fa_assembly.RAST.CDS.1390_mRNA and bin61.fa_assembly.RAST.CDS.799 and bin61.fa_assembly.RAST.CDS.1390 | -
rxn15395_c0: O-Succinyl-L-homoserine succinate-lyase (adding cysteine) | L-Cysteine + O-Succinyl-L-homoserine => Succinate + H+ + (2R)-2-azaniumyl-4-{[(2R)-2-azaniumyl-2-carboxylatoethyl]sulfanyl}butanoate | cytosol | 2.5.1.48, 4.2.99.9 | bin61.fa_assembly.RAST.CDS.744 | -
rxn06078_c0: O-acetyl-L-homoserine acetate-lyase (L-homocysteine forming) | H2S2O3 + O-Acetyl-L-homoserine + trdrd => Acetate + H+ + Sulfite + Homocysteine + trdox | cytosol | - | bin61.fa_assembly.RAST.CDS.744 | -
rxn00693_c0: 5-Methyltetrahydrofolate:L-homocysteine S-methyltransferase | Homocysteine + 5-Methyltetrahydrofolate <=> L-Methionine + Tetrahydrofolate | cytosol | 2.1.1.13 | bin61.fa_assembly.RAST.CDS.1829 and bin61.fa_assembly.RAST.CDS.1829_mRNA | -
rxn00126_c0: ATP:L-methionine S-adenosyltransferase | H2O + ATP + L-Methionine => Phosphate + PPi + S-Adenosyl-L-methionine + H+ | cytosol | 2.5.1.6 | bin61.fa_assembly.RAST.CDS.1264 and bin61.fa_assembly.RAST.CDS.1264_mRNA | -
rxn00127_c0: S-adenosyl-L-methionine carboxy-lyase [(5-deoxy-5-adenosyl)(3-aminopropyl)methylsulfonium-forming] | S-Adenosyl-L-methionine + H+ => CO2 + S-Adenosylmethioninamine | cytosol | 4.1.1.50 | - | -
rxn01406_c0: S-Adenosylmethioninamine:putrescine 3-aminopropyltransferase | S-Adenosylmethioninamine + Putrescine => H+ + 5-Methylthioadenosine + Spermidine | cytosol | 2.5.1.16 | - | -
rxn00128_c0: S-adenosyl-L-methionine methylthioadenosine-lyase (1-aminocyclopropane-1-carboxylate-forming) | H+ + 5-Methylthioadenosine + 1-Aminocyclopropane-1-carboxylate => S-Adenosyl-L-methionine | cytosol | 4.4.1.14 | - | -
rxn00952_c0: O-acetyl-L-homoserine:hydrogen sulfide S-(3-amino-3-carboxypropyl)transferase | H2S + O-Acetyl-L-homoserine => Acetate + Homocysteine | cytosol | 4.2.99.10, 2.5.1.49 | bin61.fa_assembly.RAST.CDS.744 | -
rxn01304_c0: Succinyl-CoA:L-homoserine O-succinyltransferase | Succinyl-CoA + L-Homoserine => CoA + O-Succinyl-L-homoserine | cytosol | 2.3.1.46 | bin61.fa_assembly.RAST.CDS.1176 and bin61.fa_assembly.RAST.CDS.1176_mRNA | -
rxn05957_c0: O4-succinyl-L-homoserine:hydrogen sulfide S-(3-amino-3-carboxypropyl)transferase | H2S + O-Succinyl-L-homoserine => Succinate + Homocysteine | cytosol | 2.5.1.-, 2.5.1.48 | bin61.fa_assembly.RAST.CDS.744 | -
rxn00141_c0: S-Adenosyl-L-homocysteine hydrolase | H2O + S-Adenosyl-homocysteine => Homocysteine + Adenosine | cytosol | 3.3.1.1 | - | -